# Tryptophan metabolism - Pantoea sp. PSNIH1
KEGG pathway pant00380
Organism: Pantoea sp. PSNIH1 (Prokaryotes > Bacteria > Enterobacteria > Pantoea)
Projected from a reference pathway through KEGG orthologs, so not all of it need apply to this organism.
Class: Metabolism > Amino acid metabolism

## Reactions
3-Hydroxyanthranilate => Cinnavalininate. 2 3-Hydroxyanthranilate + 4 Oxygen <=> Cinnavalininate + 2 Superoxide + 2 Hydrogen peroxide + 2 H+ (R02670, EC 1.11.1.21, 1.11.1.6). Catalysed by catalase: PSNIH1_13305; catalase-peroxidase: PSNIH1_09000.
Indolepyruvate => Indole-3-acetaldehyde. Indolepyruvate <=> Indole-3-acetaldehyde + CO2 (R01974, EC 4.1.1.74). Catalysed by indolepyruvate decarboxylase: PSNIH1_00855.
2-Oxoadipate => Glutaryl-CoA. 2-Oxoadipate + CoA + NAD+ <=> Glutaryl-CoA + CO2 + NADH + H+ (R01933, EC 1.2.1.-). Catalysed by dihydrolipoyl dehydrogenase: PSNIH1_08520; 2-oxoglutarate dehydrogenase E2 component (dihydrolipoamide succinyltransferase): PSNIH1_10355.
Crotonoyl-CoA => (S)-3-Hydroxybutanoyl-CoA. (S)-3-Hydroxybutanoyl-CoA <=> Crotonoyl-CoA + H2O (R03026, EC 4.2.1.17). Catalysed by 3-hydroxyacyl-CoA dehydrogenase / enoyl-CoA hydratase / 3-hydroxybutyryl-CoA epimerase: fadJ (PSNIH1_00280); 3-hydroxyacyl-CoA dehydrogenase / enoyl-CoA hydratase / 3-hydroxybutyryl-CoA epimerase / enoyl-CoA isomerase: fadB (PSNIH1_06550).
(S)-3-Hydroxybutanoyl-CoA => Acetoacetyl-CoA. (S)-3-Hydroxybutanoyl-CoA + NAD+ <=> Acetoacetyl-CoA + NADH + H+ (R01975, EC 1.1.1.35). Catalysed by 3-hydroxyacyl-CoA dehydrogenase / enoyl-CoA hydratase / 3-hydroxybutyryl-CoA epimerase: fadJ; 3-hydroxyacyl-CoA dehydrogenase / enoyl-CoA hydratase / 3-hydroxybutyryl-CoA epimerase / enoyl-CoA isomerase: fadB.
